One subsystem of Achromobacter xylosoxidans GCA_003293615.1 (cristalzucsd/Achromobacter_xylosoxidans), a genome-scale metabolic model of Achromobacter xylosoxidans: 32 reactions and 25 genes.
The model file names no subsystems; reactions are grouped by the subsystem or pathway that their identifiers have in BiGG, VMH, KEGG or MetaCyc, so a group may be only a fragment of its pathway.

1. Murein D,D-endopeptidase (murein5px4p) (periplasm)
   H2O + Two disacharide linked murein units, pentapeptide crosslinked tetrapeptide (A2pm->D-ala) (middle of chain) => Two linked disacharide pentapeptide and tetrapeptide murein units (uncrosslinked, middle of chain)  (periplasm)
   Genes: G_AXA77662__46__1 or G_AXA80471__46__1 or G_AXA76232__46__1 or G_AXA75042__46__1

2. Murein D,D-endopeptidase (murein4px4px4p) (periplasm)
   H2O + Three disacharide linked murein units (tetrapeptide crosslinked tetrapeptide (A2pm->D-ala) & tetrapeptide corsslinked tetrapeptide (A2pm->D-ala)) (middle of chain) => Three disacharide linked murein units (tetrapeptide crosslinked tetrapeptide (A2pm->D-ala), one uncrosslinked tetrapaptide) (middle of chain)  (periplasm)
   Genes: G_AXA77662__46__1 or G_AXA80471__46__1 or G_AXA76232__46__1 or G_AXA75042__46__1

3. Murein lytic transglycosylase (murein4px4p4p) (periplasm)
   Three disacharide linked murein units (tetrapeptide crosslinked tetrapeptide (A2pm->D-ala), one uncrosslinked tetrapaptide) (middle of chain) => N-Acetyl-D-glucosamine(anhydrous)N-Acetylmuramyl-tetrapeptide + Two disacharide linked murein units, tetrapeptide corsslinked tetrapeptide (A2pm->D-ala) (middle of chain)  (periplasm)
   Genes: G_AXA75667__46__1 or G_AXA77504__46__1 or G_AXA76358__46__1 or G_AXA75562__46__1

4. GlcNAc-anhMurNAc tetrapeptide transport in via proton symport (periplasm)
   H+ [periplasm] + N-Acetyl-D-glucosamine(anhydrous)N-Acetylmuramyl-tetrapeptide [periplasm] => H+ [cytoplasm] + N-Acetyl-D-glucosamine(anhydrous)N-Acetylmuramyl-tetrapeptide [cytoplasm]
   Genes: G_AXA80146__46__1

5. N-Acetyl-D-glucosamine(anhydrous)N-Acetylmuramyl-tetrapeptide L,D-carboxypeptidase
   N-Acetyl-D-glucosamine(anhydrous)N-Acetylmuramyl-tetrapeptide + H2O => N-Acetyl-D-glucosamine(anhydrous)N-Acetylmuramyl-tripeptide + D-Alanine  (cytoplasm)
   Genes: G_AXA77591__46__1

6. N-Acetyl-D-glucosamine(anhydrous)N-Acetylmuramyl-tripeptide beta -1,4-N-acetylglucosaminidase
   N-Acetyl-D-glucosamine(anhydrous)N-Acetylmuramyl-tripeptide + H2O => 1,6-anhydrous-N-Acetylmuramyl-tripeptide + N-Acetyl-D-glucosamine  (cytoplasm)
   Genes: G_AXA79184__46__1

7. Anhydrous-N-Acetylmuramyl-tripeptide amidase
   1,6-anhydrous-N-Acetylmuramyl-tripeptide + H2O => 1,6-anhydrous-N-Acetylmuramate + L-alanine-D-glutamate-meso-2,6-diaminoheptanedioate  (cytoplasm)
   Genes: G_AXA77160__46__1

8. UDP-N-acetylmuramate:L-alanyl-gamma-D-glutamyl-meso-diaminopimelate ligase
   UDP-N-acetylmuramate + ATP + L-alanine-D-glutamate-meso-2,6-diaminoheptanedioate => H+ + ADP + Phosphate + UDP-N-acetylmuramoyl-L-alanyl-D-gamma-glutamyl-meso-2,6-diaminopimelate  (cytoplasm)
   Genes: G_AXA75590__46__1

9. L-alanyl-gamma-D-glutamyl-meso-diaminopimelate hydrolase
   H2O + L-alanine-D-glutamate-meso-2,6-diaminoheptanedioate => Meso-2,6-Diaminoheptanedioate + L-alanine-D-glutamate  (cytoplasm)
   Genes: G_AXA77932__46__1

10. 1,6-anhydrous-N-Acetylmuramate kinase
   ATP + H2O + 1,6-anhydrous-N-Acetylmuramate => H+ + N-acetylmuramate 6-phosphate + ADP  (cytoplasm)
   Genes: G_AXA75634__46__1

11. N-Acetyl-D-glucosamine(anhydrous)N-Acetylmuramyl-tripeptide amidase
   N-Acetyl-D-glucosamine(anhydrous)N-Acetylmuramyl-tripeptide + H2O => N-Acetyl-D-glucosamine(anhydrous)N-Acetylmuramic acid + L-alanine-D-glutamate-meso-2,6-diaminoheptanedioate  (cytoplasm)
   Genes: G_AXA77160__46__1

12. N-Acetyl-D-glucosamine(anhydrous)N-Acetylmuramyl beta -1,4-N-acetylglucosaminidase
   N-Acetyl-D-glucosamine(anhydrous)N-Acetylmuramic acid + H2O => N-Acetyl-D-glucosamine + 1,6-anhydrous-N-Acetylmuramate  (cytoplasm)
   Genes: G_AXA79184__46__1

13. N-Acetyl-D-glucosamine(anhydrous)N-Acetylmuramyl-tetrapeptide beta -1,4-N-acetylglucosaminidase
   N-Acetyl-D-glucosamine(anhydrous)N-Acetylmuramyl-tetrapeptide + H2O => N-Acetyl-D-glucosamine + 1,6-anhydrous-N-Acetylmuramyl-tetrapeptide  (cytoplasm)
   Genes: G_AXA79184__46__1

14. Anhydrous-N-Acetylmuramyl-tetrapeptide L,D-carboxypeptidase
   1,6-anhydrous-N-Acetylmuramyl-tetrapeptide + H2O => 1,6-anhydrous-N-Acetylmuramyl-tripeptide + D-Alanine  (cytoplasm)
   Genes: G_AXA77591__46__1

15. Anhydrous-N-Acetylmuramyl-tetrapeptide amidase
   1,6-anhydrous-N-Acetylmuramyl-tetrapeptide + H2O => L-alanine-D-glutamate-meso-2,6-diaminoheptanedioate-D-alanine + 1,6-anhydrous-N-Acetylmuramate  (cytoplasm)
   Genes: G_AXA77160__46__1

16. Tetrapeptide L,D-carboxypeptidase
   L-alanine-D-glutamate-meso-2,6-diaminoheptanedioate-D-alanine + H2O => D-Alanine + L-alanine-D-glutamate-meso-2,6-diaminoheptanedioate  (cytoplasm)
   Genes: G_AXA77591__46__1

17. UDP-N-acetylmuramate:L-alanyl-gamma-D-glutamyl-meso-diaminopimelate-D-alanine ligase
   UDP-N-acetylmuramate + ATP + L-alanine-D-glutamate-meso-2,6-diaminoheptanedioate-D-alanine => H+ + ADP + Phosphate + UDP-N-acetylmuramoyl-L-alanyl-D-gamma-glutamyl-meso-2,6-diaminopimelate-D-alanine  (cytoplasm)
   Genes: G_AXA75590__46__1

18. UDP-N-acetylmuramoyl-L-alanyl-D-gamma-glutamyl-meso-2,6-diaminopimelate-D-alanine L,D-carboxypeptidase
   UDP-N-acetylmuramoyl-L-alanyl-D-gamma-glutamyl-meso-2,6-diaminopimelate-D-alanine + H2O => UDP-N-acetylmuramoyl-L-alanyl-D-gamma-glutamyl-meso-2,6-diaminopimelate + D-Alanine  (cytoplasm)
   Genes: G_AXA77591__46__1

19. N-Acetyl-D-glucosamine(anhydrous)N-Acetylmuramyl-tetrapeptide amidase
   N-Acetyl-D-glucosamine(anhydrous)N-Acetylmuramyl-tetrapeptide + H2O => L-alanine-D-glutamate-meso-2,6-diaminoheptanedioate-D-alanine + N-Acetyl-D-glucosamine(anhydrous)N-Acetylmuramic acid  (cytoplasm)
   Genes: G_AXA77160__46__1

20. N-Acetyl-D-glucosamine(anhydrous)N-Acetylmuramyl-tetrapeptide amidase (periplasm)
   H2O + N-Acetyl-D-glucosamine(anhydrous)N-Acetylmuramyl-tetrapeptide => L-alanine-D-glutamate-meso-2,6-diaminoheptanedioate-D-alanine + N-Acetyl-D-glucosamine(anhydrous)N-Acetylmuramic acid  (periplasm)
   Genes: G_AXA80169__46__1 or G_AXA76197__46__1 or G_AXA79914__46__1

21. Tetrapeptide L,D-carboxypeptidase (periplasm)
   H2O + L-alanine-D-glutamate-meso-2,6-diaminoheptanedioate-D-alanine => L-alanine-D-glutamate-meso-2,6-diaminoheptanedioate + D-Alanine  (periplasm)
   Genes: G_AXA76232__46__1

22. Tripeptide (LalaDgluMdap) transport via ABC system (periplasm)
   L-alanine-D-glutamate-meso-2,6-diaminoheptanedioate [periplasm] + ATP [cytoplasm] + H2O [cytoplasm] => H+ [cytoplasm] + ADP [cytoplasm] + Phosphate [cytoplasm] + L-alanine-D-glutamate-meso-2,6-diaminoheptanedioate [cytoplasm]
   Genes: (G_AXA77370__46__1 and G_AXA77369__46__1) or G_AXA79038__46__1 or (G_AXA77368__46__1 and G_AXA77824__46__1 and G_AXA76747__46__1)

23. GlcNAc-anhMurNAc transport in via proton symport (periplasm)
   H+ [periplasm] + N-Acetyl-D-glucosamine(anhydrous)N-Acetylmuramic acid [periplasm] => H+ [cytoplasm] + N-Acetyl-D-glucosamine(anhydrous)N-Acetylmuramic acid [cytoplasm]
   Genes: G_AXA80146__46__1

24. N-Acetyl-D-glucosamine(anhydrous)N-Acetylmuramyl-tetrapeptide L,D-carboxypeptidase (periplasmic)
   H2O + N-Acetyl-D-glucosamine(anhydrous)N-Acetylmuramyl-tetrapeptide => N-Acetyl-D-glucosamine(anhydrous)N-Acetylmuramyl-tripeptide + D-Alanine  (periplasm)
   Genes: G_AXA76232__46__1

25. GlcNAc-anhMurNAc tripeptide transport in via proton symport (periplasm)
   H+ [periplasm] + N-Acetyl-D-glucosamine(anhydrous)N-Acetylmuramyl-tripeptide [periplasm] => H+ [cytoplasm] + N-Acetyl-D-glucosamine(anhydrous)N-Acetylmuramyl-tripeptide [cytoplasm]
   Genes: G_AXA80146__46__1

26. N-Acetyl-D-glucosamine(anhydrous)N-Acetylmuramyl-tripeptide amidase (periplasm)
   H2O + N-Acetyl-D-glucosamine(anhydrous)N-Acetylmuramyl-tripeptide => L-alanine-D-glutamate-meso-2,6-diaminoheptanedioate + N-Acetyl-D-glucosamine(anhydrous)N-Acetylmuramic acid  (periplasm)
   Genes: G_AXA80169__46__1 or G_AXA76197__46__1 or G_AXA79914__46__1

27. Murein D,D-endopeptidase (murein4px4p) (periplasm)
   H2O + Two disacharide linked murein units, tetrapeptide corsslinked tetrapeptide (A2pm->D-ala) (middle of chain) => Two linked disacharide tetrapeptide murein units (uncrosslinked, middle of chain)  (periplasm)
   Genes: G_AXA76232__46__1 or G_AXA77662__46__1 or G_AXA80471__46__1 or G_AXA75635__46__1

28. Murein lytic transglycosylase (murein4p4p) (periplasm)
   Two linked disacharide tetrapeptide murein units (uncrosslinked, middle of chain) => 2 N-Acetyl-D-glucosamine(anhydrous)N-Acetylmuramyl-tetrapeptide  (periplasm)
   Genes: G_AXA75667__46__1 or G_AXA77504__46__1 or G_AXA76358__46__1 or G_AXA75562__46__1

29. Murein D,D-endopeptidase (murein3px4p) (periplasm)
   Two disacharide linked murein units, tripeptide crosslinked tetrapeptide (A2pm->D-ala) (middle of chain) + H2O => Two linked disacharide tetrapeptide and tripeptide murein units (uncrosslinked, middle of chain)  (periplasm)
   Genes: G_AXA76232__46__1 or G_AXA77662__46__1 or G_AXA80471__46__1 or G_AXA75635__46__1

30. Murein lytic transglycosylase (murein4p3p) (periplasm)
   Two linked disacharide tetrapeptide and tripeptide murein units (uncrosslinked, middle of chain) => N-Acetyl-D-glucosamine(anhydrous)N-Acetylmuramyl-tetrapeptide + N-Acetyl-D-glucosamine(anhydrous)N-Acetylmuramyl-tripeptide  (periplasm)
   Genes: G_AXA75667__46__1 or G_AXA77504__46__1 or G_AXA76358__46__1 or G_AXA75562__46__1

31. Murein L,D-endopeptidase (murein3px3p) (periplasm)
   H2O + Two disacharide linked murein units, tripeptide crosslinked tripeptide (A2pm->A2pm) (middle of chain) => Two linked disacharide tripeptide murein units (uncrosslinked, middle of chain)  (periplasm)
   Genes: G_AXA77662__46__1 or G_AXA76232__46__1

32. Murein lytic transglycosylase (murein3p3p) (periplasm)
   Two linked disacharide tripeptide murein units (uncrosslinked, middle of chain) => 2 N-Acetyl-D-glucosamine(anhydrous)N-Acetylmuramyl-tripeptide  (periplasm)
   Genes: G_AXA75667__46__1 or G_AXA77504__46__1 or G_AXA76358__46__1 or G_AXA75562__46__1

Genes: G_AXA77591__46__1, G_AXA77370__46__1, G_AXA77369__46__1, G_AXA79038__46__1, G_AXA77368__46__1, G_AXA77824__46__1, G_AXA76747__46__1, G_AXA80146__46__1, G_AXA80169__46__1, G_AXA76197__46__1, G_AXA79914__46__1, G_AXA76232__46__1, G_AXA79184__46__1, G_AXA75667__46__1, G_AXA77504__46__1, G_AXA76358__46__1, G_AXA75562__46__1, G_AXA77662__46__1, G_AXA80471__46__1, G_AXA75042__46__1, G_AXA75635__46__1, G_AXA75590__46__1, G_AXA77160__46__1, G_AXA75634__46__1, G_AXA77932__46__1

Subsystem: Murein Recycling